G_Nicotinate and nicotinamide metabolism in an organism or community that the file does not name
Subsystem of H. lacustris v0.0.1 (asaldivar93/haematococcus_lacustris), a genome-scale metabolic model of an organism or community that the file does not name. It holds 15 reactions and 7 genes.

1. ATP:NAD+ 2'-phosphotransferase (AN2PT)
   ATP + Nicotinamide adenine dinucleotide -> ADP + H+ + Nicotinamide adenine dinucleotide phosphate  (cytoplasm)
   Genes: KAJ9505334.1

2. deamido-NAD+:L-glutamine amido-ligase (AMP-forming), chloroplast (DNGALh), EC 6.3.5.1
   ATP + Deamino-NAD+ + L-Glutamine + H2O -> AMP + L-Glutamate + 2 H+ + Nicotinamide adenine dinucleotide + Diphosphate  (chloroplast)
   Rhea 24384; MetaNetX MNXR97678

3. NADP+ 2'-phosphohydrolase (N2PH)
   Nicotinamide adenine dinucleotide + Phosphate -> H2O + Nicotinamide adenine dinucleotide phosphate  (cytoplasm)

4. NADPH:NAD+ oxidoreductase (NNOR), EC 1.6.1.1, 1.6.1.2, 1.6.1.3
   Nicotinamide adenine dinucleotide + Nicotinamide adenine dinucleotide phosphate - reduced <-> Nicotinamide adenine dinucleotide - reduced + Nicotinamide adenine dinucleotide phosphate  (mitochondrion)
   Genes: KAJ9525270.1
   Rhea 11692; MetaNetX MNXR101898

5. NAD+ phosphohydrolase (NPH), EC 3.6.1.22, 3.6.1.9
   H2O + Nicotinamide adenine dinucleotide -> AMP + 3 H+ + NMN  (cytoplasm)
   Genes: KAJ9506225.1
   Rhea 11800; MetaNetX MNXR101861

6. ATP:nicotinamide-nucleotide adenylyltransferase (ANNAT), EC 2.7.7.1, 2.7.7.18
   ATP + 2 H+ + NMN <-> Nicotinamide adenine dinucleotide + Diphosphate  (cytoplasm)
   Genes: KAJ9518912.1
   Rhea 21360; MetaNetX MNXR95841

7. nicotinamide phosphoribosyltransferase (NAPT), EC 2.4.2.12
   NMN + Diphosphate <-> Nicotinamide + 5-Phospho-alpha-D-ribose 1-diphosphate  (cytoplasm)
   Genes: KAJ9525932.1
   Rhea 16149; MetaNetX MNXR101911

8. nicotinamide amidohydrolase (NAAH)
   H2O + Nicotinamide -> Nicotinate + Ammonium  (cytoplasm)
   Genes: KAJ9521943.1

9. nicotinamide ribonucleotide phosphohydrolase (NMNHYD), EC 3.1.3.-, 3.1.3.5
   H2O + NMN -> Phosphate + N-Ribosylnicotinamide  (cytoplasm)
   Genes: KAJ9533839.1

10. ATP:nicotinamide-nucleotide adenylyltransferase (NNATr), EC 2.7.7.1, 2.7.7.18
   ATP + H+ + Nicotinate D-ribonucleotide <-> Deamino-NAD+ + Diphosphate  (cytoplasm)
   Genes: KAJ9518912.1

11. deamido-NAD+:L-glutamine amido-ligase (AMP-forming) (DNGAL)
   ATP + Deamino-NAD+ + L-Glutamine + H2O -> AMP + L-Glutamate + H+ + Nicotinamide adenine dinucleotide + Diphosphate  (cytoplasm)

12. deamino-NAD+ nucleotidohydrolase (DNADDP), EC 3.6.1.22, 3.6.1.9
   Deamino-NAD+ + H2O -> AMP + 2 H+ + Nicotinate D-ribonucleotide  (cytoplasm)
   Genes: KAJ9506225.1

13. nicotinate D-ribonucleotide phosphohydrolase (NRPH)
   H2O + Nicotinate D-ribonucleotide <-> Nicotinate D-ribonucleoside + Phosphate  (cytoplasm)
   Genes: KAJ9533839.1

14. nicotinate D-ribonucleotide synthase (ATP) (NICRNS), EC 2.7.1.173
   ATP + Nicotinate D-ribonucleoside -> ADP + H+ + Nicotinate D-ribonucleotide  (cytoplasm)
   Genes: KAJ9525270.1

15. deamido-NAD+:ammonia ligase (AMP-forming) (NADS1), EC 6.3.1.5, 6.3.5.1
   ATP + Deamino-NAD+ + Ammonium -> AMP + H+ + Nicotinamide adenine dinucleotide + Diphosphate  (cytoplasm)
   Rhea 21188; MetaNetX MNXR101897

Genes: KAJ9505334.1, KAJ9518912.1, KAJ9506225.1, KAJ9521943.1, KAJ9525932.1, KAJ9533839.1, KAJ9525270.1